Organism: Mus musculus
Category: Metabolite Pathway / Metabolic

## Summary
A triglyceride (TG, triacylglycerol, TAG, or triacylglyceride) is an ester derived from glycerol and three fatty acids. Triglycerides are the main constituents of body fat in humans and other animals, as well as vegetable fat. They are also present in the blood to enable the bidirectional transference of adipose fat and blood glucose from the liver, and are a major component of human skin oils (Wikipedia). De novo biosynthesis of triglycerides is also known as the phosphatidic acid pathway, and it is mainly associated with the liver and adipose tissue. All membrane-localized enzymes are coloured dark green in the image. First, dihydroxyacetone phosphate (or glycerone phosphate) from glycolysis is used by the cytosolic enzyme glycerol-3-phosphate dehydrogenase [NAD(+)] to synthesize sn-glycerol 3-phosphate. Second, the mitochondrial outer membrane enzyme glycerol-3-phosphate acyltransferase esterifies an acyl-group to the sn-1 position of sn-glycerol 3-phosphate to form 1-acyl-sn-glycerol 3-phosphate (lysophosphatidic acid or LPA). The next three steps are localized to the endoplasmic reticulum membrane. The enzyme 1-acyl-sn-glycerol-3-phosphate acyltransferase converts LPA into phosphatidic acid (1,2-diacyl-sn-glycerol 3-phosphate) by esterifying an acyl-group to the sn-2 position of the glycerol backbone. Next, magnesium-dependent phosphatidate phosphatase catalyzes the conversion of phosphatidic acid into diacylglycerol. Last, the enzyme diacylglycerol O-acyltransferase synthesizes triacylglycerol from diacylglycerol and a fatty acyl-CoA.

## Proteins
Diacylglycerol O-acyltransferase 1 (Dgat1, Q9Z2A7); Glycerol-3-phosphate acyltransferase 1, mitochondrial (Gpam, Q61586); Phosphatidate phosphatase LPIN1 (Lpin1, Q91ZP3); 1-acyl-sn-glycerol-3-phosphate acyltransferase beta (Agpat2, Q8K3K7); Glycerol-3-phosphate dehydrogenase [NAD(+)], cytoplasmic (Gpd1, P13707)

## Metabolites
Coenzyme A; DG(18:2(9Z,12Z)/20:1(11Z)/0:0); Dihydroxyacetone phosphate; Glycerol 3-phosphate; Gondoyl-CoA; Hydrogen Ion; LPA(18:2(9Z,12Z)/0:0); Linoleoyl-CoA; NAD; NADH; Nervonoyl-CoA; PA(18:2(9Z,12Z)/20:1(11Z)); Phosphate; TG(18:2(9Z,12Z)/20:1(11Z)/24:1(15Z)); Water

## Reactions and transport
1. NADH + Dihydroxyacetone phosphate + Hydrogen Ion => NAD + Glycerol 3-phosphate; enzyme: Glycerol-3-phosphate dehydrogenase [NAD(+)], cytoplasmic (Gpd1)
2. Linoleoyl-CoA + Glycerol 3-phosphate => Coenzyme A + LPA(18:2(9Z,12Z)/0:0); enzyme: Glycerol-3-phosphate acyltransferase 1, mitochondrial (Gpam)
3. Transport: LPA(18:2(9Z,12Z)/0:0) [Mitochondrial Outer Membrane] => LPA(18:2(9Z,12Z)/0:0) [Endoplasmic Reticulum Membrane]
4. Gondoyl-CoA + LPA(18:2(9Z,12Z)/0:0) => Coenzyme A + PA(18:2(9Z,12Z)/20:1(11Z)); enzyme: 1-acyl-sn-glycerol-3-phosphate acyltransferase beta (Agpat2)
5. Water + PA(18:2(9Z,12Z)/20:1(11Z)) => DG(18:2(9Z,12Z)/20:1(11Z)/0:0) + Phosphate; enzyme: Phosphatidate phosphatase LPIN1 (Lpin1)
6. Nervonoyl-CoA + DG(18:2(9Z,12Z)/20:1(11Z)/0:0) => Coenzyme A + TG(18:2(9Z,12Z)/20:1(11Z)/24:1(15Z)); enzyme: Diacylglycerol O-acyltransferase 1 (Dgat1)

## Linked pathways
Glycolysis via Dihydroxyacetone phosphate

## References
PMID 8944226, PMID 3027100, PMID 3755721, PMID 3015943, PMID 11792863, PMID 11138012, PMID 16141072

Pathway: De Novo Triacylglycerol Biosynthesis TG(18:2(9Z,12Z)/20:1(11Z)/24:1(15Z)) (SMP0066736, PW067746)